A KEGG organism pathway
Organism: Treponema pallidum subsp. pallidum SS14 (Prokaryotes > Bacteria > Spirochaetota > Treponema)
Projected from a reference pathway through KEGG orthologs, so not all of it need apply to this organism.

Reaction sequence 1 (genes listed for only part of it)
Step 1: Pantothenate => D-4'-Phosphopantothenate. ATP + Pantothenate <=> ADP + D-4'-Phosphopantothenate (R03018, EC 2.7.1.33). Catalysed by type III pantothenate kinase: TPASS_0431.
Step 2: D-4'-Phosphopantothenate => (R)-4'-Phosphopantothenoyl-L-cysteine. Reaction R04230 or R04231. No gene is listed for this step.
Step 3: (R)-4'-Phosphopantothenoyl-L-cysteine => Pantetheine 4'-phosphate. Reaction R03269. No gene is listed for this step.
Step 4: Pantetheine 4'-phosphate <=> Dephospho-CoA. ATP + Pantetheine 4'-phosphate <=> Diphosphate + Dephospho-CoA (R03035, EC 2.7.7.3). Catalysed by pantetheine-phosphate adenylyltransferase: kdtB (TPASS_0283).
Step 5: Dephospho-CoA => CoA. ATP + Dephospho-CoA <=> ADP + CoA (R00130, EC 2.7.1.24). Catalysed by dephospho-CoA kinase: TPASS_0296.

Further reactions
* CoA + Apo-[acyl-carrier protein] => Acyl-carrier protein + Adenosine 3',5'-bisphosphate. CoA + Apo-[acyl-carrier protein] <=> Adenosine 3',5'-bisphosphate + Acyl-carrier protein (R01625, EC 2.7.8.7). Catalysed by holo-[acyl-carrier protein] synthase: acpS (TPASS_0828).
* Pantetheine => Pantetheine 4'-phosphate. ATP + Pantetheine <=> ADP + Pantetheine 4'-phosphate (R02971, EC 2.7.1.33). Catalysed by type III pantothenate kinase: TPASS_0431.
* N-((R)-Pantothenoyl)-L-cysteine => (R)-4'-Phosphopantothenoyl-L-cysteine. ATP + N-((R)-Pantothenoyl)-L-cysteine <=> ADP + (R)-4'-Phosphopantothenoyl-L-cysteine (R04391, EC 2.7.1.33). Catalysed by type III pantothenate kinase: TPASS_0431.

Name of this pathway: Pantothenate and CoA biosynthesis - Treponema pallidum subsp. pallidum SS14
KEGG pathway tpp00770
Class: Metabolism > Metabolism of cofactors and vitamins
